One subsystem of Lactobacillus rhamnosus strain GR-1 (Tjmoutinho/Lactobacillus), a genome-scale metabolic model of Lacticaseibacillus rhamnosus: 4 reactions and 2 genes.
The model file names no subsystems; reactions are grouped by the subsystem or pathway that their identifiers have in BiGG, VMH, KEGG or MetaCyc, so a group may be only a fragment of its pathway.

1. 5,6,7,8-tetrahydrobiopterin:NAD+ oxidoreductase, EC 1.5.1.34, 1.6.99.7
   NADH + H+ + Dihydrobiopterin <=> NAD + Tetrahydrobiopterin  (cytosol)
   Genes: 47715_._331_._peg_._2607

2. 5,6,7,8-tetrahydrobiopterin:NADP+ oxidoreductase, EC 1.5.1.34
   NADPH + H+ + Dihydrobiopterin <=> NADP + Tetrahydrobiopterin  (cytosol)
   Genes: 47715_._331_._peg_._2607

3. 7,8-dihydropteroate:L-glutamate ligase (ADP-forming), EC 6.3.2.12, 6.3.2.17
   ATP + L-Glutamate + Dihydropteroate => ADP + Phosphate + H+ + Dihydrofolate  (cytosol)
   Genes: 47715_._331_._peg_._1773 and 47715_._331_._peg_._1773

4. Tetrahydrofolate:L-glutamate gamma-ligase (ADP-forming), EC 6.3.2.17
   ATP + L-Glutamate + Tetrahydrofolate => ADP + Phosphate + H+ + THF-L-glutamate  (cytosol)
   Genes: 47715_._331_._peg_._1773 and 47715_._331_._peg_._1773

Subsystem: Folate biosynthesis